Lactobacillus plantarum strain P76 (Tjmoutinho/Lactobacillus): Lysine degradation
Organism: Lactiplantibacillus plantarum
3 reactions and 2 genes.
The model file names no subsystems; reactions are grouped by the subsystem or pathway that their identifiers have in BiGG, VMH, KEGG or MetaCyc, so a group may be only a fragment of its pathway.

1. L-3-Aminobutyryl-CoA ammonia-lyase, EC 4.3.1.14
   L-3-Aminobutyryl-CoA <=> NH3 + H+ + Crotonyl-CoA  (cytosol)
   Genes: 1590_._335_._peg_._2500

2. 6-Amino-2-oxohexanoate cyclation
   2-Oxo-6-aminocaproate => H2O + H+ + delta1-Piperideine-2-carboxylate  (cytosol)

3. N2-(D-1-carboxylethyl)-L-lysine:NADP+ oxidoreductase (L-lysine-forming), EC 1.5.1.16
   H2O + NADP + Lysopine <=> NADPH + Pyruvate + L-Lysine + H+  (cytosol)
   Genes: 1590_._335_._peg_._3035